Pathway: Acarbose and validamycin biosynthesis - Alcaligenes faecalis JQ135
KEGG pathway afq00525
Organism: Alcaligenes faecalis JQ135 (Prokaryotes > Bacteria > Betaproteobacteria > Alcaligenes)
Derived from the reference map by orthology, which does not show that the pathway is active here.
Class: Metabolism > Biosynthesis of other secondary metabolites

[Reactions]
- D-Glucose 1-phosphate => dTDP-glucose. dTTP + D-Glucose 1-phosphate <=> Diphosphate + dTDP-glucose (R02328, EC 2.7.7.24). Catalysed by glucose-1-phosphate thymidylyltransferase: rfbA (AFA_16590).
- dTDP-glucose => dTDP-4-oxo-6-deoxy-D-glucose. dTDP-glucose <=> dTDP-4-oxo-6-deoxy-D-glucose + H2O (R06513, EC 4.2.1.46). Catalysed by dTDP-glucose 4,6-dehydratase: rfbB (AFA_16585).
